One subsystem of SRR9220127.asm1 (Gibbons-Lab/2021_microbiome_course_data), a genome-scale metabolic model of an organism or community that the file does not name: 7 reactions and 10 genes.
The model file names no subsystems; reactions are grouped by the subsystem or pathway that their identifiers have in BiGG, VMH, KEGG or MetaCyc, so a group may be only a fragment of its pathway.

1. Iron transport from ferric dicitrate via ABC system  periplasm
   ATP [cytosol] + Fe(III)dicitrate [periplasm] + H2O [cytosol] => ADP [cytosol] + Fe(III)dicitrate [cytosol] + H+ [cytosol] + Phosphate [cytosol]
   Genes: k141_710_12 or (k141_689_13 and k141_689_18 and k141_701_17)

2. Ferric dicitrate chelation
   2 Citrate + Iron (Fe3+) <=> Fe(III)dicitrate  (cytosol)
   Genes: none (spontaneous)

3. Ferric dicitrate reductase  fmn
   2 Fe(III)dicitrate + Reduced FMN => 4 Citrate + 2 Fe2+ + FMN C17H19N4O9P + 2 H+  (cytosol)
   Genes: k141_514_76

4. Ferrypioverdine  Pputida specific  Ton dependent transport
   Ferrypyoverdine P putida KT2440 specific [extracellular space] + H+ [periplasm] => Ferrypyoverdine P putida KT2440 specific [periplasm] + H+ [cytosol]
   Genes: k141_671_54 and k141_729_38 and k141_729_39

5. Ferrypyoverdine  dissociation reduction  Pputida specific
   2 Ferrypyoverdine P putida KT2440 specific + Reduced pyrroloquinoline-quinone <=> 2 Fe2+ + 2 H+ + Pyrroloquinoline-quinone + 2 Pyoverdine P putida specific  (periplasm)

6. Pyoverdine export system
   ATP [cytosol] + H2O [cytosol] + Pyoverdine P putida specific [periplasm] => ADP [cytosol] + H+ [cytosol] + Phosphate [cytosol] + Pyoverdine P putida specific [extracellular space]
   Genes: k141_445_51 and k141_479_51

7. Ferripyoverdine complex formation  P putida KT2440 specific
   Iron (Fe3+) + Pyoverdine P putida specific <=> Ferrypyoverdine P putida KT2440 specific  (extracellular space)
   Genes: none (spontaneous)

Subsystem: Iron uptake and metabolism